One subsystem of SRR9274862.asm1 (Gibbons-Lab/2021_microbiome_course_data), a genome-scale metabolic model of an organism or community that the file does not name: 5 reactions.
The model file names no subsystems; reactions are grouped by the subsystem or pathway that their identifiers have in BiGG, VMH, KEGG or MetaCyc, so a group may be only a fragment of its pathway.

- Acetamide [extracellular space] => Acetamide [cytosol]. Acetamide transport, extracellular, no gene assigned.
- Biotin [cytosol] <=> Biotin [extracellular space]. Release of biotin across the basolatral membrane, no gene assigned.
- 4,5-dihydroxy-2,3-pentanedione [cytosol] => 4,5-dihydroxy-2,3-pentanedione [extracellular space]. DHPt, no gene assigned.
- Isobutanol [cytosol] => Isobutanol [extracellular space]. IBTOLt, no gene assigned.
- Thiamin [extracellular space] <=> Thiamin [cytosol]. Thiamine transprot (passive - red blood cell), no gene assigned.

Subsystem: Transport of unknown mechanism